A KEGG organism pathway
Organism: Anaplasma phagocytophilum JM (Prokaryotes > Bacteria > Alphaproteobacteria > Anaplasma)
Projected from a reference pathway through KEGG orthologs, so not all of it need apply to this organism.

[Genes]
secA (WSQ_05495): preprotein translocase subunit SecA [K03070; EC 7.4.2.8]
WSQ_00475: preprotein translocase subunit SecB [K03071]
WSQ_06380: preprotein translocase subunit SecD [K03072]
WSQ_04760: preprotein translocase subunit SecE [K03073]
WSQ_06205: preprotein translocase subunit SecF [K03074]
WSQ_00180: preprotein translocase subunit SecG [K03075]
WSQ_01420: preprotein translocase subunit SecY [K03076]
WSQ_03735: signal peptidase I [K03100; EC 3.4.21.89]
WSQ_05405: signal peptidase II [K03101; EC 3.4.23.36]
WSQ_01670: signal recognition particle subunit SRP54 [K03106; EC 3.6.5.4]
WSQ_05725: fused signal recognition particle receptor [K03110]
WSQ_04555: sec-independent protein translocase protein TatA [K03116]
WSQ_02660: sec-independent protein translocase protein TatB [K03117]
WSQ_02165: sec-independent protein translocase protein TatC [K03118]
WSQ_05045: preprotein translocase subunit YajC [K03210]

The pathway described above: Protein export - Anaplasma phagocytophilum JM
KEGG pathway apha03060
Class: Genetic Information Processing > Folding, sorting and degradation
